miBC2022_Adlercreutzia_murintestinalis_DSM112345-draft (thh32/MiMiC2), a genome-scale metabolic model of an organism or community that the file does not name: subsystems with one or two reactions (part 2 of 4)

1. ATP:acetate phosphotransferase, EC 2.7.2.15, 2.7.2.1
   ATP + Acetate ⇌ ADP + Acetylphosphate  (cytosol)
   Genes: NODE_27_length_19910_cov_14.567085_7084_8283 or NODE_8_length_92027_cov_14.737673_8949_7750
Subsystem: glycine degradation (Stickland reaction)

1. L-Alanine:glyoxylate aminotransferase, EC 2.6.1.44
   Glyoxalate + L-Alanine → Pyruvate + Glycine  (cytosol)
   Genes: NODE_21_length_39988_cov_15.439378_25429_26619
Subsystem: glycine biosynthesis III

1. alanine racemase, EC 5.1.1.1
   L-Alanine ⇌ D-Alanine  (cytosol)
   Genes: NODE_2_length_128759_cov_15.094683_78987_80102
Subsystem: L-alanine degradation I

1. alanine racemase, EC 5.1.1.1
   L-Alanine ⇌ D-Alanine  (cytosol)
   Genes: NODE_2_length_128759_cov_15.094683_78987_80102
Subsystem: ansatrienin biosynthesis

1. alanine racemase, EC 5.1.1.1
   L-Alanine ⇌ D-Alanine  (cytosol)
   Genes: NODE_2_length_128759_cov_15.094683_78987_80102
Subsystem: PWY-8072

1. UDP-N-acetyl-D-glucosamine 4-epimerase, EC 5.1.3.7
   UDP-N-acetylglucosamine ⇌ UDP-N-acetyl-D-galactosamine  (cytosol)
   Genes: NODE_21_length_39988_cov_15.439378_16688_17866
Subsystem: UDP-N-acetyl-D-galactosamine biosynthesis I

1. UDP-N-acetyl-D-glucosamine 4-epimerase, EC 5.1.3.7
   UDP-N-acetylglucosamine ⇌ UDP-N-acetyl-D-galactosamine  (cytosol)
   Genes: NODE_21_length_39988_cov_15.439378_16688_17866
Subsystem: teichuronic acid biosynthesis (B. subtilis 168)

1. GTP 7,8-8,9-dihydrolase (diphosphate-forming), EC 3.5.4.25
   3 H2O + GTP → 3 H+ + Formate + PPi + 2,5-Diamino-6-(5'-phosphoribosylamino)-4-pyrimidineone  (cytosol)
   Genes: NODE_3_length_125687_cov_15.087445_104091_105281
Subsystem: 6-hydroxymethyl-dihydropterin diphosphate biosynthesis III (Chlamydia)

1. ATP:L-aspartate 4-phosphotransferase, EC 2.7.2.4
   ATP + L-Aspartate ⇌ ADP + 4-Phospho-L-aspartate  (cytosol)
   Genes: NODE_2_length_128759_cov_15.094683_24169_25356
2. L-Aspartate-4-semialdehyde:NADP+ oxidoreductase (phosphorylating), EC 1.2.1.11
   Phosphate + NADP + L-Aspartate4-semialdehyde ⇌ H+ + NADPH + 4-Phospho-L-aspartate  (cytosol)
   Genes: NODE_2_length_128759_cov_15.094683_28406_29452
Subsystem: ectoine biosynthesis

1. ATP:L-aspartate 4-phosphotransferase, EC 2.7.2.4
   ATP + L-Aspartate ⇌ ADP + 4-Phospho-L-aspartate  (cytosol)
   Genes: NODE_2_length_128759_cov_15.094683_24169_25356
2. L-Aspartate-4-semialdehyde:NADP+ oxidoreductase (phosphorylating), EC 1.2.1.11
   Phosphate + NADP + L-Aspartate4-semialdehyde ⇌ H+ + NADPH + 4-Phospho-L-aspartate  (cytosol)
   Genes: NODE_2_length_128759_cov_15.094683_28406_29452
Subsystem: 3-dehydroquinate biosynthesis II (archaea)

1. ATP:L-aspartate 4-phosphotransferase, EC 2.7.2.4
   ATP + L-Aspartate ⇌ ADP + 4-Phospho-L-aspartate  (cytosol)
   Genes: NODE_2_length_128759_cov_15.094683_24169_25356
2. L-Aspartate-4-semialdehyde:NADP+ oxidoreductase (phosphorylating), EC 1.2.1.11
   Phosphate + NADP + L-Aspartate4-semialdehyde ⇌ H+ + NADPH + 4-Phospho-L-aspartate  (cytosol)
   Genes: NODE_2_length_128759_cov_15.094683_28406_29452
Subsystem: spermidine biosynthesis II

1. ATP:L-aspartate 4-phosphotransferase, EC 2.7.2.4
   ATP + L-Aspartate ⇌ ADP + 4-Phospho-L-aspartate  (cytosol)
   Genes: NODE_2_length_128759_cov_15.094683_24169_25356
2. L-Aspartate-4-semialdehyde:NADP+ oxidoreductase (phosphorylating), EC 1.2.1.11
   Phosphate + NADP + L-Aspartate4-semialdehyde ⇌ H+ + NADPH + 4-Phospho-L-aspartate  (cytosol)
   Genes: NODE_2_length_128759_cov_15.094683_28406_29452
Subsystem: norspermidine biosynthesis

1. ATP:L-aspartate 4-phosphotransferase, EC 2.7.2.4
   ATP + L-Aspartate ⇌ ADP + 4-Phospho-L-aspartate  (cytosol)
   Genes: NODE_2_length_128759_cov_15.094683_24169_25356
2. L-Aspartate-4-semialdehyde:NADP+ oxidoreductase (phosphorylating), EC 1.2.1.11
   Phosphate + NADP + L-Aspartate4-semialdehyde ⇌ H+ + NADPH + 4-Phospho-L-aspartate  (cytosol)
   Genes: NODE_2_length_128759_cov_15.094683_28406_29452
Subsystem: grixazone biosynthesis

1. ATP:L-aspartate 4-phosphotransferase, EC 2.7.2.4
   ATP + L-Aspartate ⇌ ADP + 4-Phospho-L-aspartate  (cytosol)
   Genes: NODE_2_length_128759_cov_15.094683_24169_25356
2. L-Aspartate-4-semialdehyde:NADP+ oxidoreductase (phosphorylating), EC 1.2.1.11
   Phosphate + NADP + L-Aspartate4-semialdehyde ⇌ H+ + NADPH + 4-Phospho-L-aspartate  (cytosol)
   Genes: NODE_2_length_128759_cov_15.094683_28406_29452
Subsystem: L-methionine biosynthesis IV

1. ATP:L-aspartate 4-phosphotransferase, EC 2.7.2.4
   ATP + L-Aspartate ⇌ ADP + 4-Phospho-L-aspartate  (cytosol)
   Genes: NODE_2_length_128759_cov_15.094683_24169_25356
2. L-Aspartate-4-semialdehyde:NADP+ oxidoreductase (phosphorylating), EC 1.2.1.11
   Phosphate + NADP + L-Aspartate4-semialdehyde ⇌ H+ + NADPH + 4-Phospho-L-aspartate  (cytosol)
   Genes: NODE_2_length_128759_cov_15.094683_28406_29452
Subsystem: platensimycin biosynthesis

1. ATP:L-aspartate 4-phosphotransferase, EC 2.7.2.4
   ATP + L-Aspartate ⇌ ADP + 4-Phospho-L-aspartate  (cytosol)
   Genes: NODE_2_length_128759_cov_15.094683_24169_25356
2. L-Aspartate-4-semialdehyde:NADP+ oxidoreductase (phosphorylating), EC 1.2.1.11
   Phosphate + NADP + L-Aspartate4-semialdehyde ⇌ H+ + NADPH + 4-Phospho-L-aspartate  (cytosol)
   Genes: NODE_2_length_128759_cov_15.094683_28406_29452
Subsystem: PWY-6559-2

1. L-Aspartate:ammonia ligase (AMP-forming), EC 6.3.5.4
   ATP + NH3 + L-Aspartate → 2 H+ + AMP + PPi + L-Asparagine  (cytosol)
   Genes: NODE_23_length_30462_cov_14.900444_24359_22587
Subsystem: L-asparagine biosynthesis II

1. L-aspartate 1-carboxy-lyase (beta-alanine-forming), EC 4.1.1.15
   H+ + L-Aspartate → CO2 + beta-Alanine  (cytosol)
   Genes: NODE_14_length_62154_cov_15.317010_37693_39066
Subsystem: beta-alanine biosynthesis III

1. ATP:CMP phosphotransferase, EC 2.7.4.22, 2.7.4.14, 2.7.4.5
   H+ + ATP + CMP → ADP + CDP  (cytosol)
   Genes: NODE_17_length_55302_cov_15.237284_58_1377 or NODE_2_length_128759_cov_15.094683_47123_47827
2. ATP:dCMP phosphotransferase, EC 2.7.4.22, 2.7.4.14, 2.7.4.5
   H+ + ATP + dCMP ⇌ ADP + dCDP  (cytosol)
   Genes: NODE_17_length_55302_cov_15.237284_58_1377 or NODE_2_length_128759_cov_15.094683_47123_47827
Subsystem: CMP phosphorylation

1. oxalyl-CoA carboxy-lyase (formyl-CoA-forming), EC 4.1.1.8
   H+ + Oxalyl-CoA → CO2 + Formyl-CoA  (cytosol)
   Genes: NODE_14_length_62154_cov_15.317010_21967_23637
2. Formyl-CoA hydrolase, EC 3.1.2.10
   H2O + Formyl-CoA → 2 H+ + Formate + CoA  (cytosol)
Subsystem: oxalate degradation VI

1. ATP:sulfate adenylyltransferase, EC 2.7.7.4
   ATP + Sulfate ⇌ PPi + APS  (cytosol)
   Genes: NODE_29_length_18930_cov_15.998727_8683_10173
2. ATP:selenate adenylyltransferase, EC 2.7.7.4
   ATP + Selenate → H+ + PPi + Adenylylselenate  (cytosol)
   Genes: NODE_29_length_18930_cov_15.998727_8683_10173
Subsystem: dissimilatory sulfate reduction I (to hydrogen sufide))

1. ATP:sulfate adenylyltransferase, EC 2.7.7.4
   ATP + Sulfate ⇌ PPi + APS  (cytosol)
   Genes: NODE_29_length_18930_cov_15.998727_8683_10173
2. ATP:selenate adenylyltransferase, EC 2.7.7.4
   ATP + Selenate → H+ + PPi + Adenylylselenate  (cytosol)
   Genes: NODE_29_length_18930_cov_15.998727_8683_10173
Subsystem: PWY1ZNC-1

1. ATP:sulfate adenylyltransferase, EC 2.7.7.4
   ATP + Sulfate ⇌ PPi + APS  (cytosol)
   Genes: NODE_29_length_18930_cov_15.998727_8683_10173
2. ATP:selenate adenylyltransferase, EC 2.7.7.4
   ATP + Selenate → H+ + PPi + Adenylylselenate  (cytosol)
   Genes: NODE_29_length_18930_cov_15.998727_8683_10173
Subsystem: sulfite oxidation III

1. ATP:sulfate adenylyltransferase, EC 2.7.7.4
   ATP + Sulfate ⇌ PPi + APS  (cytosol)
   Genes: NODE_29_length_18930_cov_15.998727_8683_10173
2. ATP:selenate adenylyltransferase, EC 2.7.7.4
   ATP + Selenate → H+ + PPi + Adenylylselenate  (cytosol)
   Genes: NODE_29_length_18930_cov_15.998727_8683_10173
Subsystem: sulfate activation for sulfonation

1. ATP:sulfate adenylyltransferase, EC 2.7.7.4
   ATP + Sulfate ⇌ PPi + APS  (cytosol)
   Genes: NODE_29_length_18930_cov_15.998727_8683_10173
2. ATP:selenate adenylyltransferase, EC 2.7.7.4
   ATP + Selenate → H+ + PPi + Adenylylselenate  (cytosol)
   Genes: NODE_29_length_18930_cov_15.998727_8683_10173
Subsystem: assimilatory sulfate reduction III

1. ATP:sulfate adenylyltransferase, EC 2.7.7.4
   ATP + Sulfate ⇌ PPi + APS  (cytosol)
   Genes: NODE_29_length_18930_cov_15.998727_8683_10173
2. ATP:selenate adenylyltransferase, EC 2.7.7.4
   ATP + Selenate → H+ + PPi + Adenylylselenate  (cytosol)
   Genes: NODE_29_length_18930_cov_15.998727_8683_10173
Subsystem: selenate reduction

1. ATP:sulfate adenylyltransferase, EC 2.7.7.4
   ATP + Sulfate ⇌ PPi + APS  (cytosol)
   Genes: NODE_29_length_18930_cov_15.998727_8683_10173
2. ATP:selenate adenylyltransferase, EC 2.7.7.4
   ATP + Selenate → H+ + PPi + Adenylylselenate  (cytosol)
   Genes: NODE_29_length_18930_cov_15.998727_8683_10173
Subsystem: assimilatory sulfate reduction II

1. ATP:sulfate adenylyltransferase, EC 2.7.7.4
   ATP + Sulfate ⇌ PPi + APS  (cytosol)
   Genes: NODE_29_length_18930_cov_15.998727_8683_10173
2. ATP:selenate adenylyltransferase, EC 2.7.7.4
   ATP + Selenate → H+ + PPi + Adenylylselenate  (cytosol)
   Genes: NODE_29_length_18930_cov_15.998727_8683_10173
Subsystem: SO4ASSIM-PWY2

1. ATP:riboflavin 5'-phosphotransferase, EC 2.7.1.26
   Riboflavin + ATP → H+ + ADP + FMN  (cytosol)
Subsystem: 5,6-dimethylbenzimidazole biosynthesis I (aerobic)

1. ATP:riboflavin 5'-phosphotransferase, EC 2.7.1.26
   Riboflavin + ATP → H+ + ADP + FMN  (cytosol)
Subsystem: roseoflavin biosynthesis

1. L-Arginine iminohydrolase, EC 3.5.3.6
   H2O + L-Arginine → NH3 + Citrulline  (cytosol)
   Genes: NODE_5_length_114693_cov_14.935855_41036_42244
2. Carbamoyl-phosphate:L-ornithine carbamoyltransferase, EC 2.1.3.3
   Ornithine + Carbamoylphosphate ⇌ H+ + Phosphate + Citrulline  (cytosol)
   Genes: NODE_5_length_114693_cov_14.935855_42391_43380
Subsystem: L-ornithine degradation II (Stickland reaction)

1. L-Arginine iminohydrolase, EC 3.5.3.6
   H2O + L-Arginine → NH3 + Citrulline  (cytosol)
   Genes: NODE_5_length_114693_cov_14.935855_41036_42244
2. Carbamoyl-phosphate:L-ornithine carbamoyltransferase, EC 2.1.3.3
   Ornithine + Carbamoylphosphate ⇌ H+ + Phosphate + Citrulline  (cytosol)
   Genes: NODE_5_length_114693_cov_14.935855_42391_43380
Subsystem: PWY-8187

1. L-Arginine iminohydrolase, EC 3.5.3.6
   H2O + L-Arginine → NH3 + Citrulline  (cytosol)
   Genes: NODE_5_length_114693_cov_14.935855_41036_42244
Subsystem: PWY4

1. acetyl-CoA:L-serine O-acetyltransferase, EC 2.3.1.30
   Acetyl-CoA + L-Serine → CoA + O-Acetyl-L-serine  (cytosol)
   Genes: NODE_24_length_29950_cov_15.709671_16567_17364
Subsystem: D-cycloserine biosynthesis

1. acetyl-CoA:L-serine O-acetyltransferase, EC 2.3.1.30
   Acetyl-CoA + L-Serine → CoA + O-Acetyl-L-serine  (cytosol)
   Genes: NODE_24_length_29950_cov_15.709671_16567_17364
Subsystem: L-cysteine biosynthesis VII (from S-sulfo-L-cysteine)

1. acetyl-CoA:L-serine O-acetyltransferase, EC 2.3.1.30
   Acetyl-CoA + L-Serine → CoA + O-Acetyl-L-serine  (cytosol)
   Genes: NODE_24_length_29950_cov_15.709671_16567_17364
Subsystem: N-3-oxalyl-L-2,3-diaminopropanoate biosynthesis

1. methanol:hydrogen-peroxide oxidoreductase, EC 1.11.1.6, 1.11.1.21
   H2O2 + Methanol → 2 H2O + Formaldehyde  (cytosol)
   Genes: NODE_14_length_62154_cov_15.317010_2545_779
Subsystem: betanidin degradation

1. methanol:hydrogen-peroxide oxidoreductase, EC 1.11.1.6, 1.11.1.21
   H2O2 + Methanol → 2 H2O + Formaldehyde  (cytosol)
   Genes: NODE_14_length_62154_cov_15.317010_2545_779
Subsystem: matairesinol biosynthesis

1. methanol:hydrogen-peroxide oxidoreductase, EC 1.11.1.6, 1.11.1.21
   H2O2 + Methanol → 2 H2O + Formaldehyde  (cytosol)
   Genes: NODE_14_length_62154_cov_15.317010_2545_779
Subsystem: sesamin biosynthesis

1. methanol:hydrogen-peroxide oxidoreductase, EC 1.11.1.6, 1.11.1.21
   H2O2 + Methanol → 2 H2O + Formaldehyde  (cytosol)
   Genes: NODE_14_length_62154_cov_15.317010_2545_779
Subsystem: justicidin B biosynthesis

1. methanol:hydrogen-peroxide oxidoreductase, EC 1.11.1.6, 1.11.1.21
   H2O2 + Methanol → 2 H2O + Formaldehyde  (cytosol)
   Genes: NODE_14_length_62154_cov_15.317010_2545_779
Subsystem: baicalein degradation (hydrogen peroxide detoxification)

1. methanol:hydrogen-peroxide oxidoreductase, EC 1.11.1.6, 1.11.1.21
   H2O2 + Methanol → 2 H2O + Formaldehyde  (cytosol)
   Genes: NODE_14_length_62154_cov_15.317010_2545_779
Subsystem: luteolin triglucuronide degradation

1. L-serine hydro-lyase (adding indole; L-tryptophan-forming), EC 4.2.1.122
   L-Serine + indol → H2O + L-Tryptophan  (cytosol)
   Genes: NODE_20_length_40314_cov_16.397818_18785_17520
Subsystem: L-tryptophan biosynthesis

1. L-serine hydro-lyase (adding indole; L-tryptophan-forming), EC 4.2.1.122
   L-Serine + indol → H2O + L-Tryptophan  (cytosol)
   Genes: NODE_20_length_40314_cov_16.397818_18785_17520
Subsystem: TRPSYN-PWY2

1. L-Tryptophan:2-oxoglutarate aminotransferase, EC 2.6.1.1, 2.6.1.57, 2.6.1.27
   2-Oxoglutarate + L-Tryptophan ⇌ L-Glutamate + Indolepyruvate  (cytosol)
   Genes: NODE_12_length_66642_cov_15.469842_31195_32427 or NODE_23_length_30462_cov_14.900444_18678_17551
2. 5-Hydroxy-L-tryptophan:2-oxoglutarate aminotransferase, EC 2.6.1.1, 2.6.1.57, 2.6.1.27
   2-Oxoglutarate + 5-Hydroxy-L-tryptophan ⇌ L-Glutamate + 5-Hydroxyindolepyruvate  (cytosol)
   Genes: NODE_12_length_66642_cov_15.469842_31195_32427 or NODE_23_length_30462_cov_14.900444_18678_17551
Subsystem: (S)-reticuline biosynthesis I

1. L-Tryptophan:2-oxoglutarate aminotransferase, EC 2.6.1.1, 2.6.1.57, 2.6.1.27
   2-Oxoglutarate + L-Tryptophan ⇌ L-Glutamate + Indolepyruvate  (cytosol)
   Genes: NODE_12_length_66642_cov_15.469842_31195_32427 or NODE_23_length_30462_cov_14.900444_18678_17551
2. 5-Hydroxy-L-tryptophan:2-oxoglutarate aminotransferase, EC 2.6.1.1, 2.6.1.57, 2.6.1.27
   2-Oxoglutarate + 5-Hydroxy-L-tryptophan ⇌ L-Glutamate + 5-Hydroxyindolepyruvate  (cytosol)
   Genes: NODE_12_length_66642_cov_15.469842_31195_32427 or NODE_23_length_30462_cov_14.900444_18678_17551
Subsystem: rosmarinic acid biosynthesis I

1. L-Tryptophan:2-oxoglutarate aminotransferase, EC 2.6.1.1, 2.6.1.57, 2.6.1.27
   2-Oxoglutarate + L-Tryptophan ⇌ L-Glutamate + Indolepyruvate  (cytosol)
   Genes: NODE_12_length_66642_cov_15.469842_31195_32427 or NODE_23_length_30462_cov_14.900444_18678_17551
2. 5-Hydroxy-L-tryptophan:2-oxoglutarate aminotransferase, EC 2.6.1.1, 2.6.1.57, 2.6.1.27
   2-Oxoglutarate + 5-Hydroxy-L-tryptophan ⇌ L-Glutamate + 5-Hydroxyindolepyruvate  (cytosol)
   Genes: NODE_12_length_66642_cov_15.469842_31195_32427 or NODE_23_length_30462_cov_14.900444_18678_17551
Subsystem: L-tryptophan degradation VIII (to tryptophol)

1. L-Tryptophan:2-oxoglutarate aminotransferase, EC 2.6.1.1, 2.6.1.57, 2.6.1.27
   2-Oxoglutarate + L-Tryptophan ⇌ L-Glutamate + Indolepyruvate  (cytosol)
   Genes: NODE_12_length_66642_cov_15.469842_31195_32427 or NODE_23_length_30462_cov_14.900444_18678_17551
2. 5-Hydroxy-L-tryptophan:2-oxoglutarate aminotransferase, EC 2.6.1.1, 2.6.1.57, 2.6.1.27
   2-Oxoglutarate + 5-Hydroxy-L-tryptophan ⇌ L-Glutamate + 5-Hydroxyindolepyruvate  (cytosol)
   Genes: NODE_12_length_66642_cov_15.469842_31195_32427 or NODE_23_length_30462_cov_14.900444_18678_17551
Subsystem: L-tyrosine degradation II

1. L-Tryptophan:2-oxoglutarate aminotransferase, EC 2.6.1.1, 2.6.1.57, 2.6.1.27
   2-Oxoglutarate + L-Tryptophan ⇌ L-Glutamate + Indolepyruvate  (cytosol)
   Genes: NODE_12_length_66642_cov_15.469842_31195_32427 or NODE_23_length_30462_cov_14.900444_18678_17551
2. 5-Hydroxy-L-tryptophan:2-oxoglutarate aminotransferase, EC 2.6.1.1, 2.6.1.57, 2.6.1.27
   2-Oxoglutarate + 5-Hydroxy-L-tryptophan ⇌ L-Glutamate + 5-Hydroxyindolepyruvate  (cytosol)
   Genes: NODE_12_length_66642_cov_15.469842_31195_32427 or NODE_23_length_30462_cov_14.900444_18678_17551
Subsystem: 4-hydroxybenzoate biosynthesis I (eukaryotes)

1. L-Tryptophan:2-oxoglutarate aminotransferase, EC 2.6.1.1, 2.6.1.57, 2.6.1.27
   2-Oxoglutarate + L-Tryptophan ⇌ L-Glutamate + Indolepyruvate  (cytosol)
   Genes: NODE_12_length_66642_cov_15.469842_31195_32427 or NODE_23_length_30462_cov_14.900444_18678_17551
2. 5-Hydroxy-L-tryptophan:2-oxoglutarate aminotransferase, EC 2.6.1.1, 2.6.1.57, 2.6.1.27
   2-Oxoglutarate + 5-Hydroxy-L-tryptophan ⇌ L-Glutamate + 5-Hydroxyindolepyruvate  (cytosol)
   Genes: NODE_12_length_66642_cov_15.469842_31195_32427 or NODE_23_length_30462_cov_14.900444_18678_17551
Subsystem: indole-3-acetate biosynthesis II

1. L-Tryptophan:2-oxoglutarate aminotransferase, EC 2.6.1.1, 2.6.1.57, 2.6.1.27
   2-Oxoglutarate + L-Tryptophan ⇌ L-Glutamate + Indolepyruvate  (cytosol)
   Genes: NODE_12_length_66642_cov_15.469842_31195_32427 or NODE_23_length_30462_cov_14.900444_18678_17551
2. 5-Hydroxy-L-tryptophan:2-oxoglutarate aminotransferase, EC 2.6.1.1, 2.6.1.57, 2.6.1.27
   2-Oxoglutarate + 5-Hydroxy-L-tryptophan ⇌ L-Glutamate + 5-Hydroxyindolepyruvate  (cytosol)
   Genes: NODE_12_length_66642_cov_15.469842_31195_32427 or NODE_23_length_30462_cov_14.900444_18678_17551
Subsystem: 4-hydroxyphenylpyruvate biosynthesis

1. L-Tryptophan:2-oxoglutarate aminotransferase, EC 2.6.1.1, 2.6.1.57, 2.6.1.27
   2-Oxoglutarate + L-Tryptophan ⇌ L-Glutamate + Indolepyruvate  (cytosol)
   Genes: NODE_12_length_66642_cov_15.469842_31195_32427 or NODE_23_length_30462_cov_14.900444_18678_17551
2. 5-Hydroxy-L-tryptophan:2-oxoglutarate aminotransferase, EC 2.6.1.1, 2.6.1.57, 2.6.1.27
   2-Oxoglutarate + 5-Hydroxy-L-tryptophan ⇌ L-Glutamate + 5-Hydroxyindolepyruvate  (cytosol)
   Genes: NODE_12_length_66642_cov_15.469842_31195_32427 or NODE_23_length_30462_cov_14.900444_18678_17551
Subsystem: L-tyrosine degradation IV (to 4-methylphenol)

1. L-Tryptophan:2-oxoglutarate aminotransferase, EC 2.6.1.1, 2.6.1.57, 2.6.1.27
   2-Oxoglutarate + L-Tryptophan ⇌ L-Glutamate + Indolepyruvate  (cytosol)
   Genes: NODE_12_length_66642_cov_15.469842_31195_32427 or NODE_23_length_30462_cov_14.900444_18678_17551
2. 5-Hydroxy-L-tryptophan:2-oxoglutarate aminotransferase, EC 2.6.1.1, 2.6.1.57, 2.6.1.27
   2-Oxoglutarate + 5-Hydroxy-L-tryptophan ⇌ L-Glutamate + 5-Hydroxyindolepyruvate  (cytosol)
   Genes: NODE_12_length_66642_cov_15.469842_31195_32427 or NODE_23_length_30462_cov_14.900444_18678_17551
Subsystem: atromentin biosynthesis

1. L-Tryptophan:2-oxoglutarate aminotransferase, EC 2.6.1.1, 2.6.1.57, 2.6.1.27
   2-Oxoglutarate + L-Tryptophan ⇌ L-Glutamate + Indolepyruvate  (cytosol)
   Genes: NODE_12_length_66642_cov_15.469842_31195_32427 or NODE_23_length_30462_cov_14.900444_18678_17551
2. 5-Hydroxy-L-tryptophan:2-oxoglutarate aminotransferase, EC 2.6.1.1, 2.6.1.57, 2.6.1.27
   2-Oxoglutarate + 5-Hydroxy-L-tryptophan ⇌ L-Glutamate + 5-Hydroxyindolepyruvate  (cytosol)
   Genes: NODE_12_length_66642_cov_15.469842_31195_32427 or NODE_23_length_30462_cov_14.900444_18678_17551
Subsystem: L-tyrosine degradation V (Stickland reaction)

1. L-Tryptophan:2-oxoglutarate aminotransferase, EC 2.6.1.1, 2.6.1.57, 2.6.1.27
   2-Oxoglutarate + L-Tryptophan ⇌ L-Glutamate + Indolepyruvate  (cytosol)
   Genes: NODE_12_length_66642_cov_15.469842_31195_32427 or NODE_23_length_30462_cov_14.900444_18678_17551
2. 5-Hydroxy-L-tryptophan:2-oxoglutarate aminotransferase, EC 2.6.1.1, 2.6.1.57, 2.6.1.27
   2-Oxoglutarate + 5-Hydroxy-L-tryptophan ⇌ L-Glutamate + 5-Hydroxyindolepyruvate  (cytosol)
   Genes: NODE_12_length_66642_cov_15.469842_31195_32427 or NODE_23_length_30462_cov_14.900444_18678_17551
Subsystem: indole-3-acetate biosynthesis VI (bacteria)

1. L-Tryptophan:2-oxoglutarate aminotransferase, EC 2.6.1.1, 2.6.1.57, 2.6.1.27
   2-Oxoglutarate + L-Tryptophan ⇌ L-Glutamate + Indolepyruvate  (cytosol)
   Genes: NODE_12_length_66642_cov_15.469842_31195_32427 or NODE_23_length_30462_cov_14.900444_18678_17551
2. 5-Hydroxy-L-tryptophan:2-oxoglutarate aminotransferase, EC 2.6.1.1, 2.6.1.57, 2.6.1.27
   2-Oxoglutarate + 5-Hydroxy-L-tryptophan ⇌ L-Glutamate + 5-Hydroxyindolepyruvate  (cytosol)
   Genes: NODE_12_length_66642_cov_15.469842_31195_32427 or NODE_23_length_30462_cov_14.900444_18678_17551
Subsystem: L-tryptophan degradation IV (via indole-3-lactate)

1. L-Tryptophan:2-oxoglutarate aminotransferase, EC 2.6.1.1, 2.6.1.57, 2.6.1.27
   2-Oxoglutarate + L-Tryptophan ⇌ L-Glutamate + Indolepyruvate  (cytosol)
   Genes: NODE_12_length_66642_cov_15.469842_31195_32427 or NODE_23_length_30462_cov_14.900444_18678_17551
2. 5-Hydroxy-L-tryptophan:2-oxoglutarate aminotransferase, EC 2.6.1.1, 2.6.1.57, 2.6.1.27
   2-Oxoglutarate + 5-Hydroxy-L-tryptophan ⇌ L-Glutamate + 5-Hydroxyindolepyruvate  (cytosol)
   Genes: NODE_12_length_66642_cov_15.469842_31195_32427 or NODE_23_length_30462_cov_14.900444_18678_17551
Subsystem: L-tyrosine degradation I

1. L-Tryptophan:2-oxoglutarate aminotransferase, EC 2.6.1.1, 2.6.1.57, 2.6.1.27
   2-Oxoglutarate + L-Tryptophan ⇌ L-Glutamate + Indolepyruvate  (cytosol)
   Genes: NODE_12_length_66642_cov_15.469842_31195_32427 or NODE_23_length_30462_cov_14.900444_18678_17551
2. 5-Hydroxy-L-tryptophan:2-oxoglutarate aminotransferase, EC 2.6.1.1, 2.6.1.57, 2.6.1.27
   2-Oxoglutarate + 5-Hydroxy-L-tryptophan ⇌ L-Glutamate + 5-Hydroxyindolepyruvate  (cytosol)
   Genes: NODE_12_length_66642_cov_15.469842_31195_32427 or NODE_23_length_30462_cov_14.900444_18678_17551
Subsystem: L-tyrosine biosynthesis I

1. L-Phenylalanine:2-oxoglutarate aminotransferase, EC 2.6.1.1, 2.6.1.57, 2.6.1.27
   2-Oxoglutarate + L-Phenylalanine ⇌ L-Glutamate + Phenylpyruvate  (cytosol)
   Genes: NODE_12_length_66642_cov_15.469842_31195_32427 or NODE_23_length_30462_cov_14.900444_18678_17551 or NODE_4_length_115704_cov_15.008121_91026_92030
Subsystem: L-homophenylalanine biosynthesis

1. L-Phenylalanine:2-oxoglutarate aminotransferase, EC 2.6.1.1, 2.6.1.57, 2.6.1.27
   2-Oxoglutarate + L-Phenylalanine ⇌ L-Glutamate + Phenylpyruvate  (cytosol)
   Genes: NODE_12_length_66642_cov_15.469842_31195_32427 or NODE_23_length_30462_cov_14.900444_18678_17551 or NODE_4_length_115704_cov_15.008121_91026_92030
2. L-Tyrosine:2-oxoglutarate aminotransferase, EC 2.6.1.1
   2-Oxoglutarate + L-Tyrosine ⇌ L-Glutamate + p-hydroxyphenylpyruvate  (cytosol)
   Genes: NODE_23_length_30462_cov_14.900444_18678_17551 or NODE_4_length_115704_cov_15.008121_91026_92030
Subsystem: L-phenylalanine biosynthesis III (cytosolic, plants)

1. (S)-Lactate:NAD+ oxidoreductase, EC 1.1.1.27
   NAD + L-Lactate ⇌ Pyruvate + H+ + NADH  (cytosol)
   Genes: NODE_3_length_125687_cov_15.087445_92076_92990
2. 3-Mercaptolactate:NAD+ oxidoreductase, EC 1.1.1.27
   NAD + 3-Mercaptolactate ⇌ H+ + NADH + Mercaptopyruvate  (cytosol)
   Genes: NODE_3_length_125687_cov_15.087445_92076_92990
Subsystem: pyruvate fermentation to lactate

1. N6-(L-1,3-Dicarboxypropyl)-L-lysine:NADP+ oxidoreductase (L-lysine-forming), EC 1.5.1.8
   H2O + NADP + Saccharopine ⇌ H+ + 2-Oxoglutarate + NADPH + L-Lysine  (cytosol)
   Genes: NODE_10_length_88145_cov_15.528648_11185_12018
2. L-2-Aminoadipate:2-oxoglutarate aminotransferase, EC 2.6.1.39
   2-Oxoglutarate + L-2-Aminoadipate ⇌ L-Glutamate + 2-Oxoadipate  (cytosol)
   Genes: NODE_21_length_39988_cov_15.439378_25405_26574
Subsystem: L-lysine degradation XI (mammalian)

1. Acetyl-CoA:carbon-dioxide ligase (ADP-forming), EC 6.4.1.2
   ATP + Acetyl-CoA + H2CO3 → H+ + ADP + Phosphate + Malonyl-CoA  (cytosol)
   Genes: (NODE_1_length_149582_cov_16.118143_59289_60053 or NODE_3_length_125687_cov_15.087445_96237_97574) and NODE_1_length_149582_cov_16.118143_58179_58976
Subsystem: jadomycin biosynthesis

1. diphosphate:D-fructose-6-phosphate 1-phosphotransferase, EC 2.7.1.90
   PPi + D-fructose-6-phosphate → H+ + Phosphate + D-fructose-1,6-bisphosphate  (cytosol)
   Genes: NODE_8_length_92027_cov_14.737673_54601_55842
2. diphosphate:beta-D-fructose-6-phosphate 1-phosphotransferase, EC 2.7.1.90
   PPi + 6-O-phosphonato-beta-D-fructofuranose → H+ + Phosphate + 1,6-di-O-phosphonato-beta-D-fructofuranose  (cytosol)
   Genes: NODE_8_length_92027_cov_14.737673_54601_55842
Subsystem: pentose phosphate pathway (non-oxidative branch) II

1. D-glucosamine-6-phosphate aminohydrolase (ketol isomerizing), EC 3.5.99.6, 5.3.1.10
   H2O + D-Glucosamine phosphate → NH3 + D-fructose-6-phosphate  (cytosol)
   Genes: NODE_4_length_115704_cov_15.008121_12796_13518
2. D-glucosamine-6-phosphate aminohydrolase (ketol isomerizing), EC 3.5.99.6, 5.3.1.10
   H2O + D-Glucosamine phosphate → NH3 + 6-O-phosphonato-beta-D-fructofuranose  (cytosol)
   Genes: NODE_4_length_115704_cov_15.008121_12796_13518
Subsystem: chitin degradation I (archaea)

1. Urea:carbon-dioxide ligase (ADP-forming), EC 6.3.4.6, 3.5.1.45
   ATP + H2CO3 + Urea → H+ + ADP + Phosphate + Allophanate  (cytosol)
   Genes: NODE_3_length_125687_cov_15.087445_96240_97784 and NODE_6_length_107690_cov_14.744919_6382_3176
2. Urea carboxylase, EC 6.3.4.6, 3.5.1.45
   CO2 + H2O + ATP + Urea → 2 H+ + ADP + Phosphate + Allophanate  (cytosol)
   Genes: NODE_3_length_125687_cov_15.087445_96240_97784 and NODE_6_length_107690_cov_14.744919_6382_3176
Subsystem: urea degradation I

1. sn-Glycerol-3-phosphate:NAD+ 2-oxidoreductase, EC 1.1.1.8
   H+ + NADH + Glycerone-phosphate → NAD + Glycerol-3-phosphate  (cytosol)
   Genes: NODE_17_length_55302_cov_15.237284_2193_3188
2. sn-Glycerol-3-phosphate:NADP+ 2-oxidoreductase, EC 1.1.1.94
   H+ + NADPH + Glycerone-phosphate → NADP + Glycerol-3-phosphate  (cytosol)
   Genes: NODE_17_length_55302_cov_15.237284_2193_3188
Subsystem: CDP-diacylglycerol biosynthesis II

1. sn-Glycerol-3-phosphate:NAD+ 2-oxidoreductase, EC 1.1.1.8
   H+ + NADH + Glycerone-phosphate → NAD + Glycerol-3-phosphate  (cytosol)
   Genes: NODE_17_length_55302_cov_15.237284_2193_3188
2. sn-Glycerol-3-phosphate:NADP+ 2-oxidoreductase, EC 1.1.1.94
   H+ + NADPH + Glycerone-phosphate → NADP + Glycerol-3-phosphate  (cytosol)
   Genes: NODE_17_length_55302_cov_15.237284_2193_3188
Subsystem: CDP-diacylglycerol biosynthesis I

1. sn-Glycerol-3-phosphate:NAD+ 2-oxidoreductase, EC 1.1.1.8
   H+ + NADH + Glycerone-phosphate → NAD + Glycerol-3-phosphate  (cytosol)
   Genes: NODE_17_length_55302_cov_15.237284_2193_3188
2. sn-Glycerol-3-phosphate:NADP+ 2-oxidoreductase, EC 1.1.1.94
   H+ + NADPH + Glycerone-phosphate → NADP + Glycerol-3-phosphate  (cytosol)
   Genes: NODE_17_length_55302_cov_15.237284_2193_3188
Subsystem: CDP-diacylglycerol biosynthesis III

1. sn-Glycerol-3-phosphate:NAD+ 2-oxidoreductase, EC 1.1.1.8
   H+ + NADH + Glycerone-phosphate → NAD + Glycerol-3-phosphate  (cytosol)
   Genes: NODE_17_length_55302_cov_15.237284_2193_3188
Subsystem: glycerol-3-phosphate shuttle

1. sn-Glycerol-3-phosphate:NAD+ 2-oxidoreductase, EC 1.1.1.8
   H+ + NADH + Glycerone-phosphate → NAD + Glycerol-3-phosphate  (cytosol)
   Genes: NODE_17_length_55302_cov_15.237284_2193_3188
Subsystem: phosphatidate biosynthesis (yeast)

1. sn-Glycerol-3-phosphate:NAD+ 2-oxidoreductase, EC 1.1.1.8
   H+ + NADH + Glycerone-phosphate → NAD + Glycerol-3-phosphate  (cytosol)
   Genes: NODE_17_length_55302_cov_15.237284_2193_3188
2. sn-Glycerol-3-phosphate:NADP+ 2-oxidoreductase, EC 1.1.1.94
   H+ + NADPH + Glycerone-phosphate → NADP + Glycerol-3-phosphate  (cytosol)
   Genes: NODE_17_length_55302_cov_15.237284_2193_3188
Subsystem: glucosylglycerol biosynthesis

1. ATP:glycerol 3-phosphotransferase, EC 2.7.1.30
   ATP + Glycerol → H+ + ADP + Glycerol-3-phosphate  (cytosol)
   Genes: NODE_21_length_39988_cov_15.439378_1785_3266
Subsystem: glycerol degradation I

1. L-Cysteine:2-oxoglutarate aminotransferase, EC 2.6.1.1
   2-Oxoglutarate + L-Cysteine ⇌ L-Glutamate + Mercaptopyruvate  (cytosol)
   Genes: NODE_23_length_30462_cov_14.900444_18678_17551
Subsystem: L-cysteine degradation III

1. O3-acetyl-L-serine:hydrogen-sulfide 2-amino-2-carboxyethyltransferase, EC 2.5.1.47
   O-Acetyl-L-serine + H2S → Acetate + L-Cysteine  (cytosol)
   Genes: NODE_5_length_114693_cov_14.935855_51094_52014
Subsystem: L-cysteine biosynthesis VIII (Thermococcus kodakarensis)

1. (S)-2-Methyl-3-oxopropanoyl-CoA:pyruvate carboxyltransferase, EC 2.1.3.1
   Pyruvate + D-methylmalonyl-CoA ⇌ Oxaloacetate + Propionyl-CoA  (cytosol)
   Genes: NODE_3_length_125687_cov_15.087445_94325_95677
Subsystem: pyruvate fermentation to propanoate I

1. UMP:diphosphate phospho-alpha-D-ribosyltransferase, EC 2.4.2.9
   Uracil + PRPP → H+ + PPi + UMP  (cytosol)
   Genes: NODE_18_length_45832_cov_17.327505_1228_602
Subsystem: pyrimidine nucleobases salvage I

1. Anthranilate:CoA ligase (AMP-forming), EC 6.2.1.32
   ATP + CoA + Anthranilate → AMP + PPi + Anthranilyl-CoA  (cytosol)
   Genes: NODE_6_length_107690_cov_14.744919_23153_21564 or NODE_6_length_107690_cov_14.744919_28310_26523
2. N-Methylanthranilate:CoA ligase (AMP-forming), EC 6.2.1.32
   ATP + CoA + N-Methylanthranilate → AMP + PPi + N-Methylanthraniloyl-CoA  (cytosol)
   Genes: NODE_6_length_107690_cov_14.744919_23153_21564 or NODE_6_length_107690_cov_14.744919_28310_26523
Subsystem: anthranilate degradation III (anaerobic)

1. Anthranilate:CoA ligase (AMP-forming), EC 6.2.1.32
   ATP + CoA + Anthranilate → AMP + PPi + Anthranilyl-CoA  (cytosol)
   Genes: NODE_6_length_107690_cov_14.744919_23153_21564 or NODE_6_length_107690_cov_14.744919_28310_26523
2. N-Methylanthranilate:CoA ligase (AMP-forming), EC 6.2.1.32
   ATP + CoA + N-Methylanthranilate → AMP + PPi + N-Methylanthraniloyl-CoA  (cytosol)
   Genes: NODE_6_length_107690_cov_14.744919_23153_21564 or NODE_6_length_107690_cov_14.744919_28310_26523
Subsystem: anthranilate degradation II (aerobic)